N-Glycan biosynthesis in Sulfurospirillum barnesii (strain ATCC 700032 / DSM 10660 / SES-3)
Subsystem of Path2Models BMID000000142378, a genome-scale metabolic model of Sulfurospirillum barnesii (strain ATCC 700032 / DSM 10660 / SES-3). It holds 2 reactions and 2 genes.
The model assigns no subsystems; reactions are grouped by the KEGG pathway of their KEGG reaction, so a group may be only a fragment of its pathway. Arrows are two-way because the pipeline did not curate directions.

1. R05976_c, EC 2.4.99.18
   Dolichyl diphosphate + MNXM9288 <-> Protein asparagine + MNXM9308  (intracellular)
   Genes: Sulba_1853

2. GDPmannose:dolichyl-phosphate O-beta-D-mannosyltransferase, EC 2.4.1.83
   H(+) + GDP-alpha-D-mannose + Dolichyl phosphate <-> Dolichyl phosphate D-mannose + GDP(2-)  (intracellular)
   Genes: Sulba_0321

Genes: Sulba_1853, Sulba_0321